AGORA2 Escherichia coli KTE221: Arginine and proline metabolism
Organism: Escherichia coli KTE221
44 reactions and 63 genes.

- 1-Pyrroline-4-hydroxy-2-carboxylate + Water + proton ⇌ 2,5-Dioxopentanoate + Ammonium in the cytosol. 1-Pyrroline-4-hydroxy-2-carboxylate aminohydrolase (decyclizing) (EC 3.5.4.22), encoded by A17G_RS15290. MetaNetX MNXR93752.
- 5-Deoxyadenosine + Water → 5-deoxyribose + Adenine in the cytosol. 5-deoxyadenosine nuclosidase, no gene assigned.
- trans-Aconitate + S-Adenosyl-L-methionine → E-3-carboxy-2-pentenedioate 6-methyl ester + S-Adenosyl-L-homocysteine in the cytosol. Trans-aconitate methyltransferase (EC 2.1.1.144), encoded by WP_001286581.1 or A17G_RS09170. MetaNetX MNXR441.
- S-Adenosyl-L-methionine + [Myeline basic protein] L-arginine ⇌ S-Adenosyl-L-homocysteine + proton + [Myeline basic protein] N(omega)-methyl-L-arginine in the cytosol. S-Adenosyl-L-methionine:[myelin-basic-protein]-arginine N-omega methyltransferase, encoded by WP_000095999.1.
- N(2)-acetyl-L-ornithine + 2-Oxoglutarate ⇌ 2-acetamido-5-oxopentanoate + L-glutamate in the cytosol. acetylornithine transaminase (EC 2.6.1.11), encoded by 1181767.3.4609_7.peg. MetaNetX MNXR30610.
- ATP + L-glutamate → ADP + L-Glutamate 5-phosphate in the cytosol. glutamate 5-kinase (EC 2.7.2.11), encoded by 1181767.3.534.peg. MetaNetX MNXR32778.
- L-Glutamate 5-phosphate + proton + Nicotinamide adenine dinucleotide phosphate - reduced ⇌ L-Glutamate 5-semialdehyde + Nicotinamide adenine dinucleotide phosphate + hydrogenphosphate in the cytosol. Glutamate-5-semialdehyde dehydrogenase, reversible (EC 1.2.1.41), encoded by 1181767.3.535.peg. MetaNetX MNXR2454.
- N(2)-acetyl-L-ornithine + L-glutamate ⇌ N-acetyl-L-glutamate(2-) + Ornithine in the cytosol. ornithine transacetylase (EC 2.3.1.35), encoded by 1181767.3.4608_17.peg. MetaNetX MNXR32051.
- N-acetyl-L-glutamate(2-) + ATP → N-acetyl-L-gamma-glutamyl phosphate(3-) + ADP in the cytosol. acetylglutamate kinase (EC 2.7.2.8), encoded by (A17G_RS18460 or WP_001295507.1) or (WP_001295507.1 or A17G_RS18460). MetaNetX MNXR382.
- 4-Aminobutanoate + L-arginine ⇌ 4-Guanidinobutanoate + Ornithine in the cytosol. L-Arginine:glycine amidinotransferase, encoded by A17G_RS22865 or A17G_RS04330 or A17G_RS13165 or A17G_RS18520.
- 4-Guanidinobutanoate + Water ⇌ 4-Aminobutanoate + Urea in the cytosol. 4-Guanidinobutanoate amidinohydrolase, encoded by WP_001299008.1 or A17G_RS15645.
- S-Adenosyl-L-methionine + proton → S-Adenosylmethioninamine + Carbon dioxide in the cytosol. Adenosylmethionine Decarboxylase (EC 4.1.1.50), encoded by A17G_RS22345. Rhea 15984; KEGG R00178; MetaNetX MNXR95455.
- Allophanate + Water + 3 proton → 2 Carbon dioxide + 2 Ammonium in the cytosol. allophanate hydrolase (EC 3.5.1.54), encoded by A17G_RS13700 and A17G_RS13705. MetaNetX MNXR81667.
- 4-Guanidinobutanamide + Water → 4-Guanidinobutanoate + Ammonium in the cytosol. amidase (EC 3.5.1.4), encoded by A17G_RS15965. MetaNetX MNXR81677.
- Water + 2-Phenylacetamide → Ammonium + phenylacetate in the cytosol. amidase (EC 3.5.1.4), encoded by A17G_RS15965. MetaNetX MNXR81678.
- Acetamide + Water → Acetate + Ammonium in the cytosol. amidase (EC 3.5.1.4), encoded by A17G_RS15965. MetaNetX MNXR81680.
- Acrylamide + Water → acrylate + Ammonium in the cytosol. amidase (EC 3.5.1.4), encoded by A17G_RS15965. MetaNetX MNXR81681.
- L-arginine + proton → agmatinium(2+) + Carbon dioxide in the cytosol. arginine decarboxylase (EC 4.1.1.19), encoded by A17G_RS17600 or A17G_RS01980 or (WP_001295380.1 or WP_000978682.1). MetaNetX MNXR778.
- agmatinium(2+) + Water → Putrescine + Urea in the cytosol. agmatinase (EC 3.5.3.11), encoded by A17G_RS01990 or WP_000105566.1. MetaNetX MNXR558.
- Putrescine + Spermidine ⇌ trimethylenediaminium + Homospermidine in the cytosol. Spermidine:putrescine 4-aminobutyltransferase, encoded by A17G_RS18550 or WP_001297633.1.
- 2 Putrescine ⇌ Homospermidine + Ammonium in the cytosol. Putrescine:putrescine 4-aminobutyltransferase (ammonia-forming), encoded by A17G_RS18550 or WP_001297633.1.
- 2-Oxoglutarate + Putrescine → 4-Aminobutanal + L-glutamate in the cytosol. Putrescine Transaminase (EC 2.6.1.29), encoded by WP_001297164.1 or A17G_RS00950. MetaNetX MNXR32288.
- L-arginine ⇌ D-arginine in the cytosol. Arginine racemase, encoded by A17G_RS19025 or A17G_RS04815.
- L-arginine + Succinyl-CoA → Coenzyme A + proton + N2-Succinyl-L-arginine in the cytosol. Arginine succinyltransferase (EC 2.3.1.109), encoded by WP_000989414.1 or A17G_RS07915. MetaNetX MNXR879.
- 2 Water + 2 proton + N2-Succinyl-L-arginine → Carbon dioxide + 2 Ammonium + N2-Succinyl-L-ornithine in the cytosol. Succinylarginine dihydrolase (EC 2.6.1.69), encoded by A17G_RS07925 or WP_000995005.1. MetaNetX MNXR84149.
- 2-Oxoglutarate + N2-Succinyl-L-ornithine → L-glutamate + N2-Succinyl-L-glutamate 5-semialdehyde in the cytosol. Succinylornithine transaminase (EC 2.6.1.81), encoded by A17G_RS07910. MetaNetX MNXR32423.
- Water + Nicotinamide adenine dinucleotide + N2-Succinyl-L-glutamate 5-semialdehyde → 2 proton + Nicotinamide adenine dinucleotide - reduced + N2-Succinyl-L-glutamate in the cytosol. Succinylglutamic semialdehyde dehydrogenase (EC 1.2.1.71), encoded by A17G_RS07920. MetaNetX MNXR4831.
- Water + N2-Succinyl-L-glutamate → L-glutamate + Succinate in the cytosol. Succinylglutamate desuccinylase (EC 3.5.1.96), encoded by (A17G_RS07930 or WP_000368492.1) or (WP_000368492.1 or A17G_RS07930). MetaNetX MNXR32394.
- ATP + Carbon dioxide + Ammonium → ADP + Carbamoyl phosphate + 2 proton in the cytosol. Carbamate kinase, encoded by WP_000855388.1 or WP_000661649.1 or A17G_RS15710 or A17G_RS14795.
- N(2)-acetyl-L-ornithine + Carbamoyl phosphate → N-Acetyl-L-citrulline + hydrogenphosphate in the cytosol. N-acetylornithine carbamoyltransferase (EC 2.1.3.9), encoded by WP_000087298.1 or WP_000098614.1 or A17G_RS02000 or A17G_RS04325. MetaNetX MNXR8742.
- creatinine + Water + proton ⇌ N-Methylhydantoin + Ammonium in the cytosol. Creatinine iminohydrolase, encoded by WP_001176295.1 or A17G_RS11010.
- 2-Oxoglutarate + erythro-4-hydroxy-L-glutamate(1-) → 4-hydroxy-2-oxoglutarate(2-) + L-glutamate in the cytosol. L-Erythro-4-Hydroxyglutamate:2-Oxoglutarate Aminotransferase (EC 2.6.1.1), encoded by A17G_RS12640. MetaNetX MNXR33771.
- 4-hydroxy-2-oxoglutarate(2-) ⇌ glyoxylate + Pyruvate in the cytosol. 2-dehydro-3-deoxy-phosphogluconate aldolase (EC 4.1.2.14), encoded by (A17G_RS07405 and A17G_RS07405) or A17G_RS07405. MetaNetX MNXR1487.
- gamma-glutamyl-gamma-butyraldehyde + Water + Nicotinamide adenine dinucleotide phosphate ⇌ gamma-glutamyl-gamma aminobutyric acid + 2 proton + Nicotinamide adenine dinucleotide phosphate - reduced in the cytosol. gamma-glutamyl-gamma aminobutyric acid dehydrogenase (EC 1.2.1.-), encoded by A17G_RS10880 or (WP_000799956.1 or A17G_RS21145 or WP_001289162.1). MetaNetX MNXR2598.
- gamma-glutamyl-gamma-butyraldehyde + Water + Nicotinamide adenine dinucleotide ⇌ gamma-glutamyl-gamma aminobutyric acid + 2 proton + Nicotinamide adenine dinucleotide - reduced in the cytosol. Gamma-glutamyl-gamma aminobutyric acid dehydrogenase, NAD (EC 1.2.1.-), encoded by A17G_RS10880 or (WP_000799956.1 or A17G_RS21145 or WP_001289162.1). MetaNetX MNXR85589.
- 5-Methylthioadenosine + Water → 5-Methylthio-D-ribose + Adenine in the cytosol. methylthioadenosine nucleosidase (EC 3.2.2.16), encoded by A17G_RS22150 and A17G_RS22150. MetaNetX MNXR3638.
- Nicotinamide adenine dinucleotide phosphate + L-proline ⇌ 1-Pyrroline-5-carboxylate + 2 proton + Nicotinamide adenine dinucleotide phosphate - reduced in the cytosol. L-ProlineNADP+ 5-oxidoreductase (EC 1.5.1.2), encoded by WP_001295331.1 or A17G_RS15420. MetaNetX MNXR7299.
- Nicotinamide adenine dinucleotide + L-proline → 1-Pyrroline-5-carboxylate + 2 proton + Nicotinamide adenine dinucleotide - reduced in the cytosol. L-ProlineNAD+ 5-Oxidoreductase (EC 1.5.1.2, 1.5.99.8), encoded by WP_001295331.1 or A17G_RS15420. Rhea 14108; KEGG R01248; MetaNetX MNXR102303.
- Flavin adenine dinucleotide oxidized + L-proline → 1-Pyrroline-5-carboxylate + Flavin adenine dinucleotide reduced + proton in the cytosol. Proline Dehydrogenase (EC 1.5.-.-, 1.5.99.8), encoded by A17G_RS12155. KEGG R10507; MetaNetX MNXR103187.
- trans-4-hydroxy-L-proline + Flavin adenine dinucleotide oxidized ⇌ L-1-Pyrroline-3-hydroxy-5-carboxylate + Flavin adenine dinucleotide reduced + proton in the cytosol. Proline dehydrogenase (trans-4-Hydroxy-L-proline) (EC 1.5.99.8), encoded by A17G_RS12155. MetaNetX MNXR85051.
- Glutathionylspermidine + Water → Reduced glutathione + Spermidine in the cytosol. Glutathionylspermidine amidase (EC 3.5.1.78), encoded by A17G_RS01375. MetaNetX MNXR2822.
- ATP + Reduced glutathione + Spermidine → ADP + Glutathionylspermidine + proton + hydrogenphosphate in the cytosol. Glutathionylspermidine synthetase (EC 6.3.1.8), encoded by A17G_RS01375. MetaNetX MNXR2823.
- Acetyl-CoA + Spermidine → N(1)-acetylspermidinium(2+) + Coenzyme A + proton in the cytosol. Spermidine acetyltransferase (EC 2.3.1.57), encoded by A17G_RS08725 or WP_001138581.1. MetaNetX MNXR104491.
- Acetyl-CoA + Spermidine → Coenzyme A + proton + N(8)-acetylspermidinium(2+) in the cytosol. Spermidine acetyltransferase (N8) (EC 2.3.1.57, 2.6.1.29), encoded by WP_001138581.1 or A17G_RS08725. MetaNetX MNXR104492.

Genes: A17G_RS15290, WP_001299008.1, A17G_RS15645, A17G_RS18460, WP_001295507.1, WP_000087298.1, WP_000098614.1, A17G_RS02000, A17G_RS04325, WP_001286581.1, A17G_RS09170, 1181767.3.4609_7.peg, A17G_RS22345, A17G_RS01990, WP_000105566.1, A17G_RS13700, A17G_RS13705, A17G_RS15965, A17G_RS22865, A17G_RS04330, A17G_RS13165, A17G_RS18520, A17G_RS17600, A17G_RS01980, WP_001295380.1, WP_000978682.1, A17G_RS19025, A17G_RS04815, WP_000989414.1, A17G_RS07915, WP_000855388.1, WP_000661649.1, A17G_RS15710, A17G_RS14795, WP_001176295.1, A17G_RS11010, A17G_RS07405, A17G_RS12640, 1181767.3.535.peg, A17G_RS10880, WP_000799956.1, A17G_RS21145, WP_001289162.1, 1181767.3.534.peg, A17G_RS01375, WP_000095999.1, A17G_RS22150, 1181767.3.4608_17.peg, WP_001295331.1, A17G_RS15420, A17G_RS12155, A17G_RS18550, WP_001297633.1, WP_001297164.1, A17G_RS00950, A17G_RS07925, WP_000995005.1, A17G_RS07930, WP_000368492.1, A17G_RS07920, A17G_RS07910, A17G_RS08725, WP_001138581.1